# Fatty acid metabolism - Aquimarina muelleri
KEGG pathway amue01212
Organism: Aquimarina muelleri (Prokaryotes > Bacteria > Bacteroidota > Aquimarina)
Projected from a reference pathway through KEGG orthologs, so not all of it need apply to this organism.
Only part of this genome's gene assignments is listed here.
Class: Pathway map

Fatty acid biosynthesis, elongation (module M00083, complete in this genome)
1. Acetyl-[acyl-carrier protein] + Malonyl-[acyl-carrier protein] => Acetoacetyl-[acp]. Acetyl-[acyl-carrier protein] + Malonyl-[acyl-carrier protein] <=> Acetoacetyl-[acp] + CO2 + Acyl-carrier protein (R04355, EC 2.3.1.41). Catalysed by 3-oxoacyl-[acyl-carrier-protein] synthase I: ACSTS3_15780, ACSTS3_15795, ACSTS3_15855.
2. Acetoacetyl-[acp] => (3R)-3-Hydroxybutanoyl-[acyl-carrier protein]. (3R)-3-Hydroxybutanoyl-[acyl-carrier protein] + NADP+ <=> Acetoacetyl-[acp] + NADPH + H+ (R04533, EC 1.1.1.100). Catalysed by 3-oxoacyl-[acyl-carrier protein] reductase: fabG (ACSTS3_06530).
3. (3R)-3-Hydroxybutanoyl-[acyl-carrier protein] => But-2-enoyl-[acyl-carrier protein]. Reaction R04428.
4. But-2-enoyl-[acyl-carrier protein] => Butyryl-[acp]. Reaction R04429 or R04430.
5. Butyryl-[acp] + Malonyl-[acyl-carrier protein] => 3-Oxohexanoyl-[acp]. Butyryl-[acp] + Malonyl-[acyl-carrier protein] <=> 3-Oxohexanoyl-[acp] + CO2 + Acyl-carrier protein (R04952, EC 2.3.1.41). Catalysed by 3-oxoacyl-[acyl-carrier-protein] synthase I: ACSTS3_15780, ACSTS3_15795, ACSTS3_15855.
6. 3-Oxohexanoyl-[acp] => (3R)-3-Hydroxyhexanoyl-[acyl-carrier protein]. (3R)-3-Hydroxyhexanoyl-[acyl-carrier protein] + NADP+ <=> 3-Oxohexanoyl-[acp] + NADPH + H+ (R04953, EC 1.1.1.100). Catalysed by 3-oxoacyl-[acyl-carrier protein] reductase: fabG.
7. (3R)-3-Hydroxyhexanoyl-[acyl-carrier protein] => trans-Hex-2-enoyl-[acp]. Reaction R04954.
8. trans-Hex-2-enoyl-[acp] => Hexanoyl-[acp]. Reaction R04955 or R04956.
9. Hexanoyl-[acp] + Malonyl-[acyl-carrier protein] => 3-Oxooctanoyl-[acp]. Hexanoyl-[acp] + Malonyl-[acyl-carrier protein] <=> 3-Oxooctanoyl-[acp] + CO2 + Acyl-carrier protein (R04957, EC 2.3.1.41). Catalysed by 3-oxoacyl-[acyl-carrier-protein] synthase I: ACSTS3_15780, ACSTS3_15795, ACSTS3_15855.
10. 3-Oxooctanoyl-[acp] => (3R)-3-Hydroxyoctanoyl-[acyl-carrier protein]. (3R)-3-Hydroxyoctanoyl-[acyl-carrier protein] + NADP+ <=> 3-Oxooctanoyl-[acp] + NADPH + H+ (R04536, EC 1.1.1.100). Catalysed by 3-oxoacyl-[acyl-carrier protein] reductase: fabG.
11. (3R)-3-Hydroxyoctanoyl-[acyl-carrier protein] => trans-Oct-2-enoyl-[acp]. Reaction R04537.
12. trans-Oct-2-enoyl-[acp] => Octanoyl-[acp]. Reaction R04958 or R04959.
13. Octanoyl-[acp] + Malonyl-[acyl-carrier protein] => 3-Oxodecanoyl-[acp]. Octanoyl-[acp] + Malonyl-[acyl-carrier protein] <=> 3-Oxodecanoyl-[acp] + CO2 + Acyl-carrier protein (R04960, EC 2.3.1.41). Catalysed by 3-oxoacyl-[acyl-carrier-protein] synthase I: ACSTS3_15780, ACSTS3_15795, ACSTS3_15855.
14. 3-Oxodecanoyl-[acp] => (3R)-3-Hydroxydecanoyl-[acyl-carrier protein]. (3R)-3-Hydroxydecanoyl-[acyl-carrier protein] + NADP+ <=> 3-Oxodecanoyl-[acp] + NADPH (R04534, EC 1.1.1.100). Catalysed by 3-oxoacyl-[acyl-carrier protein] reductase: fabG.
15. (3R)-3-Hydroxydecanoyl-[acyl-carrier protein] => trans-Dec-2-enoyl-[acp]. Reaction R04535.
16. trans-Dec-2-enoyl-[acp] => Decanoyl-[acp]. Reaction R04961 or R04962.
17. Decanoyl-[acp] + Malonyl-[acyl-carrier protein] => 3-Oxododecanoyl-[acp]. Decanoyl-[acp] + Malonyl-[acyl-carrier protein] <=> 3-Oxododecanoyl-[acp] + CO2 + Acyl-carrier protein (R04963, EC 2.3.1.41). Catalysed by 3-oxoacyl-[acyl-carrier-protein] synthase I: ACSTS3_15780, ACSTS3_15795, ACSTS3_15855.
18. 3-Oxododecanoyl-[acp] => (3R)-3-Hydroxydodecanoyl-[acyl-carrier protein]. (3R)-3-Hydroxydodecanoyl-[acyl-carrier protein] + NADP+ <=> 3-Oxododecanoyl-[acp] + NADPH + H+ (R04964, EC 1.1.1.100). Catalysed by 3-oxoacyl-[acyl-carrier protein] reductase: fabG.
19. (3R)-3-Hydroxydodecanoyl-[acyl-carrier protein] => trans-Dodec-2-enoyl-[acp]. Reaction R04965.
20. trans-Dodec-2-enoyl-[acp] => Dodecanoyl-[acyl-carrier protein]. Reaction R04724 or R04725.
21. Dodecanoyl-[acyl-carrier protein] + Malonyl-[acyl-carrier protein] => 3-Oxotetradecanoyl-[acp]. Dodecanoyl-[acyl-carrier protein] + Malonyl-[acyl-carrier protein] <=> 3-Oxotetradecanoyl-[acp] + CO2 + Acyl-carrier protein (R04726, EC 2.3.1.41). Catalysed by 3-oxoacyl-[acyl-carrier-protein] synthase I: ACSTS3_15780, ACSTS3_15795, ACSTS3_15855.
22. 3-Oxotetradecanoyl-[acp] => (3R)-3-Hydroxytetradecanoyl-[acyl-carrier protein]. (3R)-3-Hydroxytetradecanoyl-[acyl-carrier protein] + NADP+ <=> 3-Oxotetradecanoyl-[acp] + NADPH + H+ (R04566, EC 1.1.1.100). Catalysed by 3-oxoacyl-[acyl-carrier protein] reductase: fabG.
23. (3R)-3-Hydroxytetradecanoyl-[acyl-carrier protein] => trans-Tetradec-2-enoyl-[acp]. Reaction R04568.
24. trans-Tetradec-2-enoyl-[acp] => Tetradecanoyl-[acp]. Reaction R04966 or R04967.
25. Tetradecanoyl-[acp] + Malonyl-[acyl-carrier protein] => 3-Oxohexadecanoyl-[acp]. Tetradecanoyl-[acp] + Malonyl-[acyl-carrier protein] <=> 3-Oxohexadecanoyl-[acp] + CO2 + Acyl-carrier protein (R04968, EC 2.3.1.41). Catalysed by 3-oxoacyl-[acyl-carrier-protein] synthase I: ACSTS3_15780, ACSTS3_15795, ACSTS3_15855.
26. 3-Oxohexadecanoyl-[acp] => (3R)-3-Hydroxypalmitoyl-[acyl-carrier protein]. (3R)-3-Hydroxypalmitoyl-[acyl-carrier protein] + NADP+ <=> 3-Oxohexadecanoyl-[acp] + NADPH + H+ (R04543, EC 1.1.1.100). Catalysed by 3-oxoacyl-[acyl-carrier protein] reductase: fabG.
27. (3R)-3-Hydroxypalmitoyl-[acyl-carrier protein] => trans-Hexadec-2-enoyl-[acp]. Reaction R04544.
28. trans-Hexadec-2-enoyl-[acp] => Hexadecanoyl-[acp]. Reaction R04969 or R04970.

Further reactions
trans-Hexadec-2-enoyl-CoA <=> (S)-3-Hydroxyhexadecanoyl-CoA. (S)-3-Hydroxyhexadecanoyl-CoA <=> trans-Hexadec-2-enoyl-CoA + H2O (R04738, EC 4.2.1.17). Catalysed by enoyl-CoA hydratase: ACSTS3_05660.
trans-Tetradec-2-enoyl-CoA <=> (S)-3-Hydroxytetradecanoyl-CoA. (S)-3-Hydroxytetradecanoyl-CoA <=> trans-Tetradec-2-enoyl-CoA + H2O (R04740, EC 4.2.1.17). Catalysed by enoyl-CoA hydratase: ACSTS3_05660.
2-trans-Dodecenoyl-CoA <=> (S)-3-Hydroxydodecanoyl-CoA. (S)-3-Hydroxydodecanoyl-CoA <=> 2-trans-Dodecenoyl-CoA + H2O (R04170, EC 4.2.1.17). Catalysed by enoyl-CoA hydratase: ACSTS3_05660.
trans-Dec-2-enoyl-CoA <=> (S)-Hydroxydecanoyl-CoA. (S)-Hydroxydecanoyl-CoA <=> trans-Dec-2-enoyl-CoA + H2O (R04744, EC 4.2.1.17). Catalysed by enoyl-CoA hydratase: ACSTS3_05660.
trans-Oct-2-enoyl-CoA <=> (S)-3-Hydroxyoctanoyl-CoA. (S)-3-Hydroxyoctanoyl-CoA <=> trans-Oct-2-enoyl-CoA + H2O (R04746, EC 4.2.1.17). Catalysed by enoyl-CoA hydratase: ACSTS3_05660.
trans-Hex-2-enoyl-CoA <=> (S)-Hydroxyhexanoyl-CoA. (S)-Hydroxyhexanoyl-CoA <=> trans-Hex-2-enoyl-CoA + H2O (R04749, EC 4.2.1.17). Catalysed by enoyl-CoA hydratase: ACSTS3_05660.
Crotonoyl-CoA <=> (S)-3-Hydroxybutanoyl-CoA. (S)-3-Hydroxybutanoyl-CoA <=> Crotonoyl-CoA + H2O (R03026, EC 4.2.1.17). Catalysed by enoyl-CoA hydratase: ACSTS3_05660.
Acetyl-CoA => Malonyl-CoA. ATP + Acetyl-CoA + HCO3- <=> ADP + Orthophosphate + Malonyl-CoA (R00742, EC 6.4.1.2). Catalysed by acetyl-CoA carboxylase, biotin carboxylase subunit: accC (ACSTS3_18440); acetyl-CoA carboxylase carboxyl transferase subunit beta: accD (ACSTS3_12795); acetyl-CoA carboxylase biotin carboxyl carrier protein: accB (ACSTS3_18445).
Hexadecanoyl-[acp] => 3-Oxostearoyl-[acp]. Hexadecanoyl-[acp] + Malonyl-[acyl-carrier protein] <=> 3-Oxostearoyl-[acp] + Acyl-carrier protein + CO2 (R07762, EC 2.3.1.41). Catalysed by 3-oxoacyl-[acyl-carrier-protein] synthase I: ACSTS3_15780, ACSTS3_15795, ACSTS3_15855.
3-Oxostearoyl-[acp] => (3R)-3-Hydroxyoctadecanoyl-[acyl-carrier protein]. 3-Oxostearoyl-[acp] + NADPH + H+ <=> (3R)-3-Hydroxyoctadecanoyl-[acyl-carrier protein] + NADP+ (R07763, EC 1.1.1.100). Catalysed by 3-oxoacyl-[acyl-carrier protein] reductase: fabG.

Modules complete in this genome
Fatty acid biosynthesis, elongation (M00083)
